KBase model GCF_000287355.1: Terpenoid backbone biosynthesis
Organism: secondary endosymbiont of Heteropsylla cubana
12 reactions and 4 genes.
The model file names no subsystems; reactions are grouped by the subsystem or pathway that their identifiers have in BiGG, VMH, KEGG or MetaCyc, so a group may be only a fragment of its pathway.

reaction | equation | compartment | EC | gene rule | PMID
rxn04996_c0: dimethyallyl diphosphate:NADP+ oxidoreductase | NADPH + H+ + 1-Hydroxy-2-methyl-2-butenyl 4-diphosphate -> H2O + NADP + DMAPP | cytosol | 1.17.1.2 | A35E_RS02265 | -
rxn01213_c0: Dimethylallyl-diphosphate:isopentenyl-diphosphate | Isopentenyldiphosphate + DMAPP -> PPi + H+ + Geranyldiphosphate | cytosol | 2.5.1.1 | - | -
rxn01466_c0: Geranyl-diphosphate:isopentenyl-diphosphate geranyltrans-transferase | Isopentenyldiphosphate + Geranyldiphosphate -> PPi + H+ + Farnesyldiphosphate | cytosol | 2.5.1.10 | - | -
rxn09345_c0: Undecaprenyl diphosphate synthase | 8 Isopentenyldiphosphate + Farnesyldiphosphate <-> 8 PPi + 8 H+ + Bactoprenyl diphosphate | cytosol | 2.5.1.31 | A35E_RS02375 | -
rxn13477_c0: (2E,6E)-farnesyl-diphosphate:isopentenyl-diphosphate farnesyltranstransferase (adding 3 isopentenyl units) | 3 Isopentenyldiphosphate + Farnesyldiphosphate -> 3 PPi + 3 H+ + all-trans-Hexaprenyl diphosphate | cytosol | 2.5.1.83 | - | -
rxn03958_c0: 1-Deoxy-D-xylulose-5-phosphate isomeroreductase | NADP + 2-C-methyl-D-erythritol4-phosphate <-> NADPH + H+ + 1-deoxy-D-xylulose5-phosphate | cytosol | 1.1.1.267 | A35E_RS02370 | -
rxn08352_c0: 1-hydroxy-2-methyl-2-(E)-butenyl 4-diphosphate reductase (dmpp) | NADH + H+ + 1-Hydroxy-2-methyl-2-butenyl 4-diphosphate -> H2O + NAD + DMAPP | cytosol | 1.17.1.2 | A35E_RS02265 | -
rxn08756_c0: isopentenyl-diphosphate:NAD+ oxidoreductase | NADH + H+ + 1-Hydroxy-2-methyl-2-butenyl 4-diphosphate -> H2O + NAD + Isopentenyldiphosphate | cytosol | 1.17.1.2 | A35E_RS02265 | -
rxn04113_c0: isopentenyl-diphosphate:NAD(P)+ oxidoreductase | NADPH + H+ + 1-Hydroxy-2-methyl-2-butenyl 4-diphosphate -> H2O + NADP + Isopentenyldiphosphate | cytosol | 1.17.1.2 | A35E_RS02265 | -
rxn03907_c0: CTP: 2-C-Methyl-D-erythritol 4-phosphate cytidylyltransferase | CTP + 2-C-methyl-D-erythritol4-phosphate -> PPi + 4--cytidine5-diphospho-2-C-methyl-D-erythritol | cytosol | 2.7.7.60 | - | -
rxn03908_c0: ATP:4-(Cytidine 5'-diphospho)-2-C-methyl-D-erythritol 2-phosphotransferase | ATP + 4--cytidine5-diphospho-2-C-methyl-D-erythritol -> ADP + H+ + 2-phospho-4--cytidine5-diphospho-2-C-methyl-D-erythritol | cytosol | 2.7.1.148 | - | -
rxn03910_c0: 2-Phospho-4-(cytidine 5'-diphospho)-2-C-methyl-D-erythritol CMP-lyase (cyclizing) | 2-phospho-4--cytidine5-diphospho-2-C-methyl-D-erythritol <-> CMP + 2-C-methyl-D-erythritol2-4-cyclodiphosphate | cytosol | 4.6.1.12 | A35E_RS01715 | -